KBase model GCF_000024505.1: Lipopolysaccharide Biosynthesis / Recycling
Organism: Anaplasma centrale str. Israel
10 reactions.
The model file names no subsystems; reactions are grouped by the subsystem or pathway that their identifiers have in BiGG, VMH, KEGG or MetaCyc, so a group may be only a fragment of its pathway.

- ATP + heptosyl-heptosyl-kdo2-lipidA => ADP + 4 H+ + phospho-heptosyl-heptosyl-kdo2-lipidA in the cytosol. LPS heptose kinase I (LPS core synthesis), no gene assigned.
- ADP-L-glycero-D-manno-heptose + phospho-heptosyl-heptosyl-kdo2-lipidA => ADP + heptosyl-phospho-heptosyl-heptosyl-kdo2-lipidA in the cytosol. heptosyltransferase III (LPS core synthesis), no gene assigned.
- ATP + heptosyl-phospho-heptosyl-heptosyl-kdo2-lipidA => ADP + H+ + phospho-heptosyl-phospho-heptosyl-heptosyl-kdo2-lipidA in the cytosol. LPS heptose kinase II (LPS core synthesis), no gene assigned.
- CMP-KDO + phospho-heptosyl-phospho-heptosyl-heptosyl-kdo2-lipidA => CMP + H+ + kdo-phospho-heptosyl-phospho-heptosyl-heptosyl-kdo2-lipidA in the cytosol. 3-deoxy-D-manno-octulosonic acid transferase III (LPS core biosynthesis), no gene assigned.
- 4 H+ + dTDP-rhamnose + kdo-phospho-heptosyl-phospho-heptosyl-heptosyl-kdo2-lipidA => dTDP + inner core oligosaccharide lipid A in the cytosol. rhamnosyltransferase I (LPS core biosynthesis), no gene assigned.
- UDP-glucose + inner core oligosaccharide lipid A => UDP + 4 H+ + glucosyl-inner core oligosaccharide lipid A in the cytosol. glucosyltransferase I (LPS core synthesis), no gene assigned.
- UDP-glucose + glucosyl-inner core oligosaccharide lipid A => UDP + galactosyl-glucosyl-inner core oligosaccharide lipid A in the cytosol. galactosyltransferase I (LPS core synthesis), no gene assigned.
- UDP-glucose + galactosyl-glucosyl-inner core oligosaccharide lipid A => UDP + glucosyl-galactosyl-glucosyl-inner core oligosaccharide lipid A in the cytosol. glucosyltransferase II (LPS core synthesis), no gene assigned.
- UDP-glucose + glucosyl-galactosyl-glucosyl-inner core oligosaccharide lipid A => UDP + glucosyl-glucosyl-galactosyl-glucosyl-inner core oligosaccharide lipid A in the cytosol. glucosyltransferase III (LPS core synthesis), no gene assigned.
- ADP-L-glycero-D-manno-heptose + glucosyl-glucosyl-galactosyl-glucosyl-inner core oligosaccharide lipid A => ADP + core oligosaccharide lipid A in the cytosol. heptosyltransferase IV (LPS core synthesis), no gene assigned.